Reactions with no subsystem in Allochromatium vinosum (strain ATCC 17899 / DSM 180 / NBRC 103801 / D) (part 5 of 5)
Subsystem of Path2Models BMID000000140973, a genome-scale metabolic model of Allochromatium vinosum (strain ATCC 17899 / DSM 180 / NBRC 103801 / D). It holds 660 reactions and 426 genes.

531. citrate hydroxymutase (MNXR30608_i), EC 4.2.1.3
   isocitrate(3-) <=> citrate  (intracellular)
   Genes: Alvin_0079 or Alvin_1513

532. 3-isopropylmalate dehydratase (MNXR6217_i), EC 4.2.1.33
   (2S)-2-isopropylmalate(2-) <=> (2R,3S)-3-isopropylmalate(2-)  (intracellular)
   Genes: Alvin_1608 or Alvin_1607 or MetaCyc_GCJK_1632_MONOMER or MetaCyc_GCJK_1633_MONOMER

533. MNXR61838_i, EC 5.99.1.3
   ATP + double-stranded DNA <=> a negatively supercoiled DNA + ADP + phosphate  (intracellular)
   Genes: MetaCyc_GCJK_780_MONOMER or MetaCyc_GCJK_1231_MONOMER or MetaCyc_GCJK_2024_MONOMER

534. MNXR20040_i, EC 5.99.1.2
   a negatively supercoiled DNA <=> a relaxed DNA  (intracellular)
   Genes: MetaCyc_GCJK_2112_MONOMER

535. MNXR37313_i
   beta-D-glucose 1-phosphate(2-) <=> alpha-D-glucose 1-phosphate(2-)  (intracellular)

536. MNXR37629_i, EC 2.4.1.1
   a long-linear glucan + phosphate <=> a long-linear glucan + alpha-D-glucose 1-phosphate(2-)  (intracellular)
   Genes: MetaCyc_GCJK_1525_MONOMER or MetaCyc_GCJK_2775_MONOMER

537. MNXR22480_i, EC 3.2.1.1
   H2O + a long-linear glucan <=> a short glucan  (intracellular)
   Genes: MetaCyc_GCJK_252_MONOMER or MetaCyc_GCJK_1498_MONOMER

538. MNXR22483_i, EC 2.4.1.25
   a long-linear glucan + alpha-D-glucose <=> a short glucan  (intracellular)
   Genes: MetaCyc_GCJK_2059_MONOMER

539. MNXR37145_i, EC 2.4.1.1
   alpha-maltotetraose + alpha-D-glucose 1-phosphate(2-) <=> glycogen + phosphate  (intracellular)
   Genes: MetaCyc_GCJK_1525_MONOMER or MetaCyc_GCJK_2775_MONOMER

540. MNXR63227_i, EC 3.2.1.68
   H2O + glycogen <=> linear maltodextrin  (intracellular)
   Genes: MetaCyc_GCJK_2174_MONOMER

541. MNXR62566_i, EC 2.4.1.25
   linear maltodextrin + alpha-D-glucose <=> linear maltodextrin + beta-maltose  (intracellular)
   Genes: MetaCyc_GCJK_2059_MONOMER

542. MNXR61690_i, EC 3.2.1.141
   alpha,alpha-trehalose + linear maltodextrin <=> a maltooligosyl-trehalose  (intracellular)
   Genes: MetaCyc_GCJK_252_MONOMER or MetaCyc_GCJK_1498_MONOMER

543. MNXR61837_i, EC 5.4.99.15
   linear maltodextrin <=> a maltooligosyl-trehalose  (intracellular)

544. MNXR62565_i, EC 3.2.1.-
   starch + H2O <=> D-glucopyranose + linear maltodextrin + beta-maltose  (intracellular)
   Genes: MetaCyc_GCJK_252_MONOMER or MetaCyc_GCJK_1498_MONOMER

545. 1,4-alpha-D-Glucan:orthophosphate alpha-D-glucosyltransferase (MNXR59286_i), EC 2.4.1.1
   linear maltodextrin + phosphate <=> linear maltodextrin + alpha-D-glucose 1-phosphate(2-)  (intracellular)
   Genes: MetaCyc_GCJK_1525_MONOMER or MetaCyc_GCJK_2775_MONOMER

546. MNXR37839_i, EC 2.4.1.1
   alpha-D-glucose 1-phosphate(2-) <=> a debranched limit dextrin + phosphate  (intracellular)
   Genes: MetaCyc_GCJK_1525_MONOMER or MetaCyc_GCJK_2775_MONOMER

547. MNXR19762_i, EC 3.2.1.33
   beta-D-glucose + a debranched limit dextrin <=> a limit dextrin with short branches + H2O  (intracellular)

548. MNXR63669_i, EC 2.4.1.25
   limit dextrin <=> a limit dextrin with short branches  (intracellular)
   Genes: MetaCyc_GCJK_2059_MONOMER

549. MNXR63884_i, EC 3.2.1.33
   H2O + limit dextrin <=> alpha-maltotetraose + a debranched limit dextrin  (intracellular)
   Genes: MetaCyc_GCJK_1652_MONOMER or MetaCyc_GCJK_2174_MONOMER

550. MNXR39730_i, EC 2.4.1.25
   beta-D-glucose + alpha-maltotetraose <=> alpha-maltotriose + beta-maltose  (intracellular)
   Genes: MetaCyc_GCJK_2059_MONOMER

551. MNXR39720_i, EC 3.2.1.20
   H2O + alpha-maltotriose <=> beta-maltose + alpha-D-glucose  (intracellular)
   Genes: MetaCyc_GCJK_855_MONOMER

552. MNXR61672_i, EC 3.2.1.1
   starch + H2O <=> glucose + beta-maltose  (intracellular)
   Genes: MetaCyc_GCJK_252_MONOMER or MetaCyc_GCJK_1498_MONOMER

553. MNXR61972_i, EC 2.4.1.21
   ADP + alpha-D-glucose <=> ADP-D-glucose + alpha-D-glucose  (intracellular)
   Genes: MetaCyc_GCJK_2171_MONOMER or MetaCyc_GCJK_1497_MONOMER or MetaCyc_GCJK_2816_MONOMER

554. MNXR62020_i, EC 3.2.1.20
   H2O + alpha-D-glucose <=> alpha-D-glucose + alpha-D-glucose  (intracellular)
   Genes: MetaCyc_GCJK_855_MONOMER

555. MNXR14493_i, EC 3.2.1.107, 3.2.1.20, 3.2.1.22, 3.2.1.48, 3.2.1.84
   H2O + alpha-maltose <=> 2 alpha-D-glucose  (intracellular)
   Genes: MetaCyc_GCJK_855_MONOMER

556. MNXR61734_i, EC 3.2.1.1, 3.2.1.98
   H2O + alpha-D-glucose <=> alpha-maltohexaose + alpha-D-glucose  (intracellular)
   Genes: MetaCyc_GCJK_252_MONOMER or MetaCyc_GCJK_1498_MONOMER

557. MNXR61869_i, EC 3.2.1.1
   H2O + alpha-D-glucose <=> alpha-maltopentaose + alpha-D-glucose  (intracellular)
   Genes: MetaCyc_GCJK_252_MONOMER or MetaCyc_GCJK_1498_MONOMER

558. MNXR63885_i, EC 2.4.1.1
   phosphate + alpha-D-glucose <=> alpha-D-glucose 1-phosphate(2-) + alpha-D-glucose  (intracellular)
   Genes: MetaCyc_GCJK_1525_MONOMER or MetaCyc_GCJK_2775_MONOMER

559. MNXR63373_i, EC 2.4.1.18
   alpha-D-glucose <=> starch  (intracellular)
   Genes: MetaCyc_GCJK_2786_MONOMER

560. MNXR22478_i, EC 3.2.1.1
   starch + H2O <=> a large-branched glucan  (intracellular)
   Genes: MetaCyc_GCJK_252_MONOMER or MetaCyc_GCJK_1498_MONOMER

561. MNXR61970_i, EC 2.4.1.18
   alpha-D-glucose <=> glycogen  (intracellular)
   Genes: MetaCyc_GCJK_2786_MONOMER

562. MNXR61973_i, EC 2.4.1.1
   limit dextrin + alpha-D-glucose 1-phosphate(2-) <=> glycogen + phosphate  (intracellular)
   Genes: MetaCyc_GCJK_1525_MONOMER or MetaCyc_GCJK_2775_MONOMER

563. MNXR22897_i, EC 2.4.1.18
   glycogen <=> a glucosylated glycogenin  (intracellular)

564. MNXR63367_i, EC 2.4.1.11
   a glucosylated glycogenin + UDP <=> a glucosylated glycogenin + UDP-D-glucose(2-)  (intracellular)
   Genes: MetaCyc_GCJK_2171_MONOMER

565. MNXR63881_i, EC 2.4.1.58
   H(+) + UDP + galactosyl-(glucosyl)3-(heptosyl)3-Kdo2-lipid A-bisphosphate <=> UDP-D-glucose(2-) + galactosyl-(glucosyl)2-(heptosyl)3-Kdo2-lipid A-bisphosphate  (intracellular)

566. MNXR63880_i, EC 2.4.1.73
   H(+) + UDP + galactosyl-(glucosyl)2-(heptosyl)3-Kdo2-lipid A-bisphosphate <=> UDP-D-glucose(2-) + galactosyl-glucosyl-(heptosyl)3-Kdo2-lipid A-bisphosphate  (intracellular)

567. MNXR63879_i, EC 2.4.1.44
   H(+) + UDP + galactosyl-glucosyl-(heptosyl)3-Kdo2-lipid A-bisphosphate <=> UDP-alpha-D-galactose + glucosyl-(heptosyl)3-Kdo2-lipid A-bisphosphate  (intracellular)

568. MNXR37957_i, EC 2.7.1.-
   H(+) + ADP + glucosyl-(heptosyl)3-Kdo2-lipid A-bisphosphate <=> ATP + glucosyl-(heptosyl)3-Kdo2-lipid A-phosphate  (intracellular)

569. MNXR37956_i, EC 2.4.-.-
   H(+) + ADP + glucosyl-(heptosyl)3-Kdo2-lipid A-phosphate <=> ADP-L-glycero-beta-D-manno-heptose + glucosyl-(heptosyl)2-Kdo2-lipid A-phosphate  (intracellular)
   Genes: MetaCyc_GCJK_2668_MONOMER

570. MNXR37955_i, EC 2.7.1.-
   H(+) + ADP + glucosyl-(heptosyl)2-Kdo2-lipid A-phosphate <=> ATP + glucosyl-(heptosyl)2-Kdo2-lipid A  (intracellular)

571. MNXR63878_i, EC 2.4.1.-
   H(+) + UDP + glucosyl-(heptosyl)2-Kdo2-lipid A <=> UDP-D-glucose(2-) + (heptosyl)2-Kdo2-lipid A  (intracellular)

572. MNXR37951_i, EC 2.-.-.-
   H(+) + ADP + (heptosyl)2-Kdo2-lipid A <=> ADP-L-glycero-beta-D-manno-heptose + heptosyl-Kdo2-lipid A  (intracellular)
   Genes: MetaCyc_GCJK_2668_MONOMER

573. MNXR37961_i, EC 2.4.-.-
   H(+) + ADP + lipid A-core <=> ADP-L-glycero-beta-D-manno-heptose + galactosyl-(glucosyl)3-(heptosyl)3-Kdo2-lipid A-bisphosphate  (intracellular)

574. MNXR37953_i, EC 2.4.-.-
   2 H(+) + ADP-L-glycero-beta-D-manno-heptose + Kdo2-lipid A(6-) <=> ADP + heptosyl-Kdo2-lipid A  (intracellular)
   Genes: MetaCyc_GCJK_2668_MONOMER

575. MNXR14470_i, EC 3.2.1.-, 3.2.1.20, 3.2.1.3
   H2O + nigerose <=> 2 alpha-D-glucose  (intracellular)
   Genes: MetaCyc_GCJK_1063_MONOMER or MetaCyc_GCJK_1368_MONOMER or MetaCyc_GCJK_1564_MONOMER or MetaCyc_GCJK_2173_MONOMER

576. MNXR39737_i, EC 2.4.1.1
   alpha-maltotriose + alpha-D-glucose 1-phosphate(2-) <=> alpha-maltotetraose + phosphate  (intracellular)
   Genes: MetaCyc_GCJK_1525_MONOMER or MetaCyc_GCJK_2775_MONOMER

577. MNXR37560_i, EC 2.4.1.1
   a linear malto-oligosaccharide + phosphate <=> a linear malto-oligosaccharide + alpha-D-glucose 1-phosphate(2-)  (intracellular)
   Genes: MetaCyc_GCJK_1525_MONOMER or MetaCyc_GCJK_2775_MONOMER

578. D-Glucose-1-phosphate phosphohydrolase (MNXR33042_i), EC 3.1.3.10
   H2O + alpha-D-glucose 1-phosphate(2-) <=> D-glucopyranose + phosphate  (intracellular)

579. MNXR62592_i, EC 2.4.1.25
   alpha-maltotriose + glucan <=> D-glucopyranose + glucan  (intracellular)
   Genes: MetaCyc_GCJK_2059_MONOMER

580. MNXR20037_i, EC 5.3.3.14
   a cis-Δ3-decenoyl-[acp] <=> a trans-Δ2-decenoyl-[acp]  (intracellular)

581. MNXR20632_i, EC 2.7.11.5
   a phosphorylated isocitrate dehydrogenase + ADP <=> an isocitrate dehydrogenase + ATP  (intracellular)
   Genes: MetaCyc_GCJK_2052_MONOMER

582. MNXR20373_i, EC 2.7.1.6
   H(+) + alpha-D-galactose 1-phosphate(2-) + ADP <=> ATP + alpha-D-galactose  (intracellular)

583. MNXR8754_i, EC 5.1.3.3, 5.1.3.-
   beta-D-galactose <=> alpha-D-galactose  (intracellular)
   Genes: MetaCyc_GCJK_2147_MONOMER

584. MNXR24087_i, EC 3.1.3.-
   H2O + a protein L-serine phosphate <=> a [protein]-L-serine + phosphate  (intracellular)
   Genes: MetaCyc_GCJK_1228_MONOMER or MetaCyc_GCJK_2066_MONOMER or MetaCyc_GCJK_2137_MONOMER or MetaCyc_GCJK_2533_MONOMER

585. MNXR62919_i, EC 3.1.3.27
   H2O + phosphatidylglycerophosphate (1-octadecenoyl(9Z), 2-palmitoyl) <=> phosphate + 1-18:1-2-16:0-phosphatidylglycerol  (intracellular)

586. MNXR61645_i, EC 3.1.21.1
   double-stranded DNA <=> a 5' phosphodinucleotide + a 5'-phosphooligonucleotide  (intracellular)
   Genes: MetaCyc_GCJK_3215_MONOMER

587. MNXR63859_i, EC 3.1.11.5
   double-stranded DNA <=> a 5'-phosphooligonucleotide  (intracellular)
   Genes: MetaCyc_GCJK_3305_MONOMER or MetaCyc_GCJK_3155_MONOMER or MetaCyc_GCJK_3163_MONOMER or MetaCyc_GCJK_3164_MONOMER

588. MNXR20666_i, EC 3.1.3.48
   H2O + a protein-L-tyrosine phosphate <=> a [protein]-L-tyrosine + phosphate  (intracellular)
   Genes: MetaCyc_GCJK_736_MONOMER or MetaCyc_GCJK_892_MONOMER

589. MNXR19561_i, EC 2.7.10.1, 2.7.10.2
   H(+) + ADP + a protein-L-tyrosine phosphate <=> ATP + a [protein]-L-tyrosine  (intracellular)
   Genes: MetaCyc_GCJK_1818_MONOMER

590. MNXR20475_i, EC 2.7.1.95
   H(+) + a kanamycin-3-phosphate + ADP <=> kanamycins + ATP  (intracellular)
   Genes: MetaCyc_GCJK_826_MONOMER or MetaCyc_GCJK_1685_MONOMER or MetaCyc_GCJK_2718_MONOMER

591. MNXR19964_i, EC 3.5.1.98
   N(6)-acetyl-L-lysine zwitterion + a deacetylated histone <=> an acetylated histone  (intracellular)
   Genes: MetaCyc_GCJK_1756_MONOMER

592. MNXR24206_i, EC 2.7.7.-
   an insertion sequence element IS30 <=> an insertion sequence IS30 with integrated transposon  (intracellular)
   Genes: MetaCyc_GCJK_1469_MONOMER

593. MNXR11325_i, EC 2.7.8.26
   H(+) + GMP(3-) + adenosylcobalamin 5'-phosphate <=> adenosylcobinamide-GDP + alpha-ribazole 5'-phosphate(2-)  (intracellular)
   Genes: MetaCyc_GCJK_860_MONOMER

594. MNXR20822_i, EC 2.3.1.-
   a (R)-3-hydroxycerotoyl-[acp] <=> a trans-hexacos-2-enoyl-[acp] + H2O  (intracellular)

595. MNXR63104_i, EC 3.2.1.21
   H2O + neolinustatin <=> beta-D-glucose + lotaustralin  (intracellular)
   Genes: MetaCyc_GCJK_626_MONOMER

596. MNXR49061_i, EC 3.2.1.21
   beta-D-glucose + a non glucosylated glucose acceptor <=> beta-D-glucoside + H2O  (intracellular)
   Genes: MetaCyc_GCJK_626_MONOMER

597. cellobiose glucohydrolase (MNXR10073_i), EC 3.2.1.108, 3.2.1.21, 3.2.1.74
   2 beta-D-glucose <=> beta-cellobiose + H2O  (intracellular)
   Genes: MetaCyc_GCJK_626_MONOMER

598. MNXR63103_i, EC 3.2.1.21
   H2O + linustatin <=> beta-D-glucose + linamarin  (intracellular)
   Genes: MetaCyc_GCJK_626_MONOMER

599. MNXR23025_i, EC 3.2.1.21
   H2O + cis-beta-D-glucosyl-2-hydroxycinnamate <=> beta-D-glucose + cis-2-coumarate  (intracellular)
   Genes: MetaCyc_GCJK_626_MONOMER

600. MNXR63102_i, EC 3.2.1.21
   H2O + (R)-4-hydroxymandelonitrile beta-D-glucoside <=> beta-D-glucose + hydrogen cyanide + 4-hydroxybenzaldehyde  (intracellular)
   Genes: MetaCyc_GCJK_626_MONOMER

601. MNXR62102_i, EC 2.5.1.17
   ATP + cob(I)yrinate a,c-diamide <=> adenosylcob(III)yrinate a,c-diamide + triphosphate(4-)  (intracellular)

602. MNXR2316_i, EC 6.3.3.2
   (6R)-5,10-methenyltetrahydrofolate + ADP + phosphate <=> (6S)-5-formyltetrahydrofolate(2-) + ATP  (intracellular)
   Genes: MetaCyc_GCJK_2965_MONOMER

603. MNXR24228_i, EC 3.5.1.28
   GlcNAc-1,6-anhMurNAc-L-Ala-γ-D-Glu-DAP-D-Ala + H2O <=> N-acetyl-β-D-glucosamine(anhydrous)-N-acetylmuramate + L-alanyl-gamma-D-glutamyl-meso-diaminopimelate-D-alanine  (intracellular)
   Genes: MetaCyc_GCJK_356_MONOMER or MetaCyc_GCJK_1239_MONOMER

604. MNXR9339_i, EC 3.1.3.73
   H2O + adenosylcobalamin 5'-phosphate <=> adenosylcobalamin + phosphate  (intracellular)
   Genes: MetaCyc_GCJK_861_MONOMER

605. MNXR48354_i, EC 5.4.99.12
   a tRNA pseudouridine38-40 <=> a tRNA uridine38-40  (intracellular)
   Genes: MetaCyc_GCJK_403_MONOMER or MetaCyc_GCJK_515_MONOMER or MetaCyc_GCJK_738_MONOMER or MetaCyc_GCJK_806_MONOMER or MetaCyc_GCJK_1628_MONOMER

606. beta-Lactamhydrolase (MNXR37040_i), EC 3.5.2.6
   beta-lactam + H2O <=> a substituted β-amino acid  (intracellular)
   Genes: MetaCyc_GCJK_2928_MONOMER

607. MNXR24544_i, EC 2.3.1.-
   a (R)-3-hydroxylignoceroyl-[acp] <=> a trans-tetracos-2-enoyl-[acp] + H2O  (intracellular)

608. MNXR49336_i, EC 5.2.1.8
   peptidylproline (ω = 180) <=> peptidylproline (ω = 0)  (intracellular)
   Genes: MetaCyc_GCJK_1140_MONOMER or MetaCyc_GCJK_1354_MONOMER or MetaCyc_GCJK_1381_MONOMER or MetaCyc_GCJK_1449_MONOMER or MetaCyc_GCJK_266_MONOMER

609. MNXR56429_i, EC 3.1.3.3
   H(+) + serine zwitterion + phosphate <=> H(+) + O-phosphonatooxyserine(2-) + H2O  (intracellular)
   Genes: MetaCyc_GCJK_2573_MONOMER

610. MNXR24494_i, EC 2.3.1.-
   a (R)-3-hydroxyarachidoyl-[acp] <=> a trans-eicos-2-enoyl-[acp] + H2O  (intracellular)

611. MNXR20792_i
   (S)-4,5-dihydroxypentane-2,3-dione <=> (2S,4S)-2-methyl-2,4-dihydroxydihydrofuran-3-one  (intracellular)

612. MNXR20794_i
   H2O + (2S,4S)-2-methyl-2,4-dihydroxydihydrofuran-3-one <=> (2S,4S)-2-methyl-2,3,3,4-tetrahydroxytetrahydrofuran  (intracellular)

613. MNXR20028_i, EC 4.2.99.18
   a 3'-terminal unsaturated sugar + a 5'-phosphopolynucleotide <=> a DNA containing abasic site  (intracellular)
   Genes: MetaCyc_GCJK_2560_MONOMER

614. MNXR23213_i, EC 5.2.1.-
   trans-caffeate <=> cis-caffeate  (intracellular)

615. MNXR24138_i, EC 4.2.99.18
   a DNA containing a apyrimidinic site <=> a damaged DNA pyrimidine  (intracellular)
   Genes: MetaCyc_GCJK_2560_MONOMER

616. MNXR20312_i
   a protein with oxidized disulfide bonds <=> a protein with reduced sulfide groups  (intracellular)
   Genes: MetaCyc_GCJK_2634_MONOMER

617. MNXR24324_i, EC 3.1.13.1
   AMP + RNase II substrate with no poly-A tail <=> RNase II poly-A substrate mRNA  (intracellular)
   Genes: MetaCyc_GCJK_1303_MONOMER or MetaCyc_GCJK_1954_MONOMER or MetaCyc_GCJK_1618_MONOMER

618. MNXR63326_i
   H2O + 1D-myo-inositol (2) monophosphate <=> myo-inositol + phosphate  (intracellular)

619. MNXR62244_i, EC 3.1.3.25
   myo-inositol + phosphate <=> 1D-myo-inositol (5)-monophosphate + H2O  (intracellular)
   Genes: MetaCyc_GCJK_688_MONOMER

620. MNXR58022_i, EC 3.1.3.25
   H2O + 1D-myo-inositol 6-phosphate(2-) <=> myo-inositol + phosphate  (intracellular)
   Genes: MetaCyc_GCJK_688_MONOMER

621. MNXR37344_i, EC 3.1.3.25
   H2O + myo-inositol monophosphate <=> myo-inositol + phosphate  (intracellular)
   Genes: MetaCyc_GCJK_688_MONOMER

622. MNXR62124_i
   (S)-4,5-dihydroxypentane-2,3-dione <=> (2R,4S)-2-methyl-2,4-dihydroxydihydrofuran-3-one  (intracellular)

623. MNXR62125_i
   H2O + (2R,4S)-2-methyl-2,4-dihydroxydihydrofuran-3-one <=> (2R,4S)-2-methyltetrahydrofuran-2,3,3,4-tetrol  (intracellular)

624. MNXR62348_i, EC 3.4.16.4
   a peptidoglycan dimer (meso-diaminopimelate containing) + 2 H2O <=> a peptidoglycan with D,D cross-links (meso-diaminopimelate containing) + 2 D-alanine zwitterion + Undecaprenyl diphosphate  (intracellular)
   Genes: MetaCyc_GCJK_134_MONOMER

625. MNXR21182_i
   4 H2O + 2 a peptidoglycan dimer (mycobacteria) <=> H(+) + a peptidoglycan with D,D cross-links (mycobacteria) + 4 D-alanine zwitterion + ω, mono-trans,octa-cis-decaprenyl diphosphate  (intracellular)
   Genes: MetaCyc_GCJK_1127_MONOMER

626. MNXR21372_i, EC 2.4.1.-
   H(+) + ω, mono-trans,octa-cis-decaprenyl diphosphate + a peptidoglycan dimer (mycobacteria) <=> 2 N-acetylglucosamine--N-acetylmuramyl-(pentapeptide) pyrophosphoryl-decaprenol  (intracellular)
   Genes: MetaCyc_GCJK_1127_MONOMER

627. MNXR21181_i
   4 H2O + 2 a peptidoglycan dimer (mycobacteria) <=> H(+) + a peptidoglycan with L,D cross-links (mycobacteria) + 4 D-alanine zwitterion + ω, mono-trans,octa-cis-decaprenyl diphosphate  (intracellular)

628. D-Ala-D-Ala dipeptidase (MNXR612_i), EC 3.4.13.22, 3.4.17.14
   H2O + D-alanyl-D-alanine <=> 2 D-alanine zwitterion  (intracellular)
   Genes: MetaCyc_GCJK_1015_MONOMER

629. MNXR62347_i, EC 2.4.1.129
   H(+) + a peptidoglycan dimer (S. aureus) + Undecaprenyl diphosphate <=> 2 undecaprenyldiphospho-N-acetyl-(N-acetylglucosaminyl)muramoyl-L-alanyl-D-isoglutaminyl-(glycyl)5-L-lysyl-D-alanyl-D-alanine  (intracellular)
   Genes: MetaCyc_GCJK_134_MONOMER or MetaCyc_GCJK_632_MONOMER or MetaCyc_GCJK_2925_MONOMER

630. MNXR62357_i, EC 2.4.1.129
   H(+) + a peptidoglycan dimer (E. faeciums) + Undecaprenyl diphosphate <=> 2 N-acetylmuramoyl-L-alanyl-D-isoglutaminyl-N-(β-D-asparaginyl)-L-lysyl-D-alanyl-D-alanine-diphosphoundecaprenyl-N-acetylglucosamine  (intracellular)
   Genes: MetaCyc_GCJK_134_MONOMER or MetaCyc_GCJK_632_MONOMER or MetaCyc_GCJK_2925_MONOMER

631. MNXR61525_i, EC 2.4.1.129
   undecaprenyldiphosphonato-N-acetyl-(N-acetylglucosaminyl)muramoyl-L-alanyl-gamma-D-glutamyl-L-lysyl-D-alanyl-D-alanine + peptidoglycan <=> peptidoglycan + Undecaprenyl diphosphate  (intracellular)
   Genes: MetaCyc_GCJK_134_MONOMER or MetaCyc_GCJK_632_MONOMER or MetaCyc_GCJK_2925_MONOMER

632. MNXR63920_i, EC 2.4.1.129
   H(+) + a peptidoglycan dimer (meso-diaminopimelate containing) + Undecaprenyl diphosphate <=> 2 N-acetylmuramoyl-L-alanyl-D-glutamyl-meso-2,6-diaminopimelyl-D-alanyl-D-alanine-diphosphoundecaprenyl-N-acetylglucosamine  (intracellular)
   Genes: MetaCyc_GCJK_2760_MONOMER or MetaCyc_GCJK_134_MONOMER or MetaCyc_GCJK_632_MONOMER or MetaCyc_GCJK_2925_MONOMER

633. MNXR62355_i, EC 2.4.1.129
   H(+) + a peptidoglycan dimer (tetrapeptide) + Undecaprenyl diphosphate <=> 2 N-acetylmuramoyl-L-alanyl-D-isoglutaminyl-N-(β-D-asparaginyl)-L-lysyl-D-alanine-diphosphoundecaprenyl-N-acetylglucosamine  (intracellular)
   Genes: MetaCyc_GCJK_134_MONOMER or MetaCyc_GCJK_632_MONOMER or MetaCyc_GCJK_2925_MONOMER

634. MNXR63856_i
   sn-glycerol 1-phosphate(2-) + a diacylglycerol prolipoprotein <=> a prolipoprotein + sn-glycerol 3-phosphate(2-)  (intracellular)
   Genes: MetaCyc_GCJK_785_MONOMER

635. RXN-14026
   CMP + H2O <=> cytidine + phosphate  (intracellular)
   Genes: MetaCyc_GCJK_191_MONOMER

636. D-arabinose-5-phosphate aldose-ketose-isomerase (MNXR300_i), EC 5.3.1.13
   D-arabinose 5-phosphate <=> D-ribulose 5-phosphate(2-)  (intracellular)
   Genes: MetaCyc_GCJK_2906_MONOMER

637. MNXR61951_i, EC 2.4.1.-
   H(+) + dTDP + alpha-D-FucNAc4-(1->4)-beta-D-ManNAcA-(1->4)-D-GlcNAc-undecaprenyl diphosphate <=> beta-D-ManNAcA-(1->4)-alpha-D-GlcNAc-1-diphospho-ditrans,octacis-undecaprenol + dTDP-4-acetamido-4,6-dideoxy-D-galactose  (intracellular)

638. MNXR24217_i, EC 3.2.1.-
   a peptidoglycan polymer <=> a peptidoglycan polymer with GlcNAc end + a peptidoglycan polymer with 1,6-anhydromuropeptide end  (intracellular)
   Genes: MetaCyc_GCJK_2591_MONOMER

639. MNXR63873_i, EC 2.7.7.-
   single-stranded DNA <=> a short RNA Segment  (intracellular)
   Genes: MetaCyc_GCJK_1875_MONOMER

640. MNXR22400_i
   cyclic- 3,4-O-oxalyl-L-threonate <=> cyclic-2,3-O-oxalyl-L-threonate  (intracellular)

641. MNXR22398_i
   2,3-diketogulonate <=> 2-carboxy-L-xylonolactone  (intracellular)

642. MNXR22399_i
   H2O + 2-carboxy-L-xylonolactone <=> H(+) + 2-carboxy-L-threo-pentonate  (intracellular)

643. RXN-14006
   S-methyl-5-thio-D-ribulose 1-phosphate(2-) <=> 1-methylthio-xylulose 5-phosphate: C6H11O7PS  (intracellular)

644. MNXR56026_i, EC 6.3.2.-
   H(+) + UDP-N-acetylmuramoyl-L-alanyl-D-gamma-glutamyl-meso-2,6-diaminoheptanedioate(4-) + ADP + phosphate <=> ATP + UDP-N-acetyl-alpha-D-muramate + L-Ala-D-Glu-meso-A2pm  (intracellular)
   Genes: MetaCyc_GCJK_1104_MONOMER

645. MNXR19655_i, EC 3.1.22.4
   DNA combined with exogenous DNA to form a recombinational junction <=> resolution of recombinational junction formation of two intact strands  (intracellular)
   Genes: MetaCyc_GCJK_208_MONOMER or MetaCyc_GCJK_160_MONOMER

646. MNXR62226_i, EC 4.1.2.25
   glycolaldehyde + 2-amino-6-(hydroxymethyl)-7,8-dihydropteridin-4-ol <=> 7,8-dihydromonapterin  (intracellular)
   Genes: MetaCyc_GCJK_1866_MONOMER

647. MNXR24139_i, EC 3.2.2.23
   an AP(apurinic or apyrimidinic) site created by glycosylic bond cleavage <=> a damaged DNA (purine or pyrimidine)  (intracellular)
   Genes: MetaCyc_GCJK_3142_MONOMER

648. MNXR63871_i
   ADP + single-stranded DNA + phosphate <=> a supercoiled duplex DNA + ATP  (intracellular)
   Genes: MetaCyc_GCJK_3244_MONOMER or MetaCyc_GCJK_187_MONOMER or MetaCyc_GCJK_572_MONOMER or MetaCyc_GCJK_1145_MONOMER or MetaCyc_GCJK_1506_MONOMER or MetaCyc_GCJK_2032_MONOMER or MetaCyc_GCJK_2589_MONOMER or MetaCyc_GCJK_3112_MONOMER

649. MNXR49662_i, EC 3.2.1.4
   cellodextrin <=> cellulose + H2O  (intracellular)
   Genes: MetaCyc_GCJK_1063_MONOMER or MetaCyc_GCJK_1368_MONOMER or MetaCyc_GCJK_1564_MONOMER or MetaCyc_GCJK_2173_MONOMER

650. MNXR61873_i, EC 3.1.1.29
   H2O + N-substituted aminoacyl-tRNA <=> an N-substituted amino acid + polynucleotide  (intracellular)
   Genes: MetaCyc_GCJK_2430_MONOMER

651. L-Leucyl-tRNA:protein leucyltransferase (MNXR59540_i), EC 2.3.2.6
   Leu-tRNA(Leu) + protein polypeptide chain <=> L-leucyl-protein + polynucleotide  (intracellular)
   Genes: MetaCyc_GCJK_2322_MONOMER

652. MNXR62606_i, EC 3.1.1.29
   H2O + Asn-tRNA(Asn) <=> 2 H(+) + L-asparagine zwitterion + tRNA(Asn)  (intracellular)
   Genes: MetaCyc_GCJK_2430_MONOMER

653. BIOMASS_REACTION
   glycine + L-tyrosine zwitterion + L-aspartate(1-) + L-lysinium(1+) + L-threonine zwitterion + L-isoleucine zwitterion + L-leucine zwitterion + L-valine zwitterion + L-argininium(1+) + L-asparagine zwitterion + glutamate(1-) + L-glutamine zwitterion + L-proline + L-histidine zwitterion + L-alanine zwitterion + L-serine + L-cysteine zwitterion + L-methionine zwitterion + L-phenylalanine + L-tryptophan zwitterion + AMP + GMP(3-) + CMP + UMP(2-) + dAMP + dGMP(2-) + dCMP(2-) + dTMP + glycogen + ATP => ADP + phosphate + biomass  (biomass)

654. Phosphoprotein phosphohydrolase (MNXR59120_i), EC 3.1.3.16
   H2O + a phosphoprotein <=> protein polypeptide chain + phosphate  (intracellular)
   Genes: MetaCyc_GCJK_892_MONOMER or MetaCyc_GCJK_378_MONOMER

655. MNXR61880_i, EC 2.3.2.8
   protein polypeptide chain + Arg-tRNA(Arg) <=> tRNA(Arg) + a [protein]-L-arginine  (intracellular)
   Genes: MetaCyc_GCJK_2323_MONOMER

656. ATP:protein phosphotransferase (MNXR59119_i), EC 2.7.1.13, 2.7.11.1, 2.7.11.10, 2.7.11.11, 2.7.11.12, 2.7.11.13, 2.7.11.17, 2.7.11.21, 2.7.11.22, 2.7.11.24, 2.7.11.25, 2.7.11.30, 2.7.11.8, 2.7.11.9, 2.7.12.1, 2.7.12.2
   ATP + protein polypeptide chain <=> a phosphoprotein + ADP  (intracellular)
   Genes: MetaCyc_GCJK_1047_MONOMER or MetaCyc_GCJK_2254_MONOMER or MetaCyc_GCJK_2914_MONOMER or MetaCyc_GCJK_3050_MONOMER or MetaCyc_GCJK_713_MONOMER

657. MNXR20341_i, EC 3.6.1.11
   H2O + long chain polyphosphate <=> long chain polyphosphate + phosphate  (intracellular)
   Genes: MetaCyc_GCJK_788_MONOMER

658. MNXR20651_i, EC 2.7.4.1
   ATP + long chain polyphosphate <=> long chain polyphosphate + ADP  (intracellular)
   Genes: MetaCyc_GCJK_745_MONOMER

659. MNXR19827_i, EC 3.4.11.-, 3.4.11.2, 3.4.21.-
   polypeptide <=> 2 polypeptide  (intracellular)
   Genes: MetaCyc_GCJK_1040_MONOMER

660. MNXR5103_i, EC 2.7.1.89
   H(+) + thiamine(1+) monophosphate(2-) + ADP <=> ATP + thiamine(1+)  (intracellular)